tRNA Charging in an organism or community that the file does not name
Subsystem of target_model_Cluster07_nrps (kaist-sbml/gem), a genome-scale metabolic model of an organism or community that the file does not name. It holds 18 reactions and 23 genes.

1. Alanyl-tRNA synthetase (ALATRS), EC 6.1.1.7
   ATP + tRNA(Ala) + L-Alanine -> Diphosphate + AMP + L-Alanyl-tRNA(Ala)  (cytoplasm)
   Genes: XNR_RS15980 or XNR_RS26525

2. Arginyl-tRNA synthetase (ARGTRS), EC 6.1.1.19
   ATP + L-Arginine + tRNA(Arg) -> Diphosphate + L-Arginyl-tRNA(Arg) + AMP  (cytoplasm)
   Genes: XNR_RS17545

3. Aspartyl-tRNA synthetase (ASPTRS), EC 6.1.1.12, 6.1.1.23
   ATP + L-Aspartate + tRNA(Asp) -> Diphosphate + L-Aspartyl-tRNA(Asp) + AMP  (cytoplasm)
   Genes: XNR_RS15315

4. Cysteinyl-tRNA synthetase (CYSTRS), EC 6.1.1.15, 6.1.1.16
   ATP + L-Cysteine + tRNA(Cys) -> Diphosphate + L-Cysteinyl-tRNA(Cys) + AMP  (cytoplasm)
   Genes: XNR_RS12700 or XNR_RS25595

5. Glycyl-tRNA synthetase (GLYTRS), EC 6.1.1.14
   ATP + tRNA(Gly) + Glycine -> Diphosphate + Glycyl-tRNA(Gly) + AMP  (cytoplasm)
   Genes: XNR_RS21885

6. Histidyl-tRNA synthetase (HISTRS), EC 6.1.1.21
   ATP + L-Histidine + tRNA(His) -> Diphosphate + AMP + L-Histidyl-tRNA(His)  (cytoplasm)
   Genes: XNR_RS26495

7. Isoleucyl-tRNA synthetase (ILETRS), EC 6.1.1.5
   tRNA(Ile) + L-Isoleucine + ATP -> Diphosphate + L-Isoleucyl-tRNA(Ile) + AMP  (cytoplasm)
   Genes: XNR_RS23790

8. Leucyl-tRNA synthetase (LEUTRS), EC 6.1.1.4
   ATP + L-Leucine + tRNA(Leu) -> Diphosphate + L-Leucyl-tRNA(Leu) + AMP  (cytoplasm)
   Genes: XNR_RS21620

9. Lysyl-tRNA synthetase (LYSTRS), EC 6.1.1.6
   ATP + L-Lysine + tRNA(Lys) -> Diphosphate + L-Lysine-tRNA (Lys) + AMP  (cytoplasm)
   Genes: XNR_RS17550 or SCO6384

10. Methionyl-tRNA synthetase (METTRS), EC 6.1.1.10
   ATP + L-Methionine + tRNA(Met) -> L-Methionyl-tRNA (Met) + Diphosphate + AMP  (cytoplasm)
   Genes: XNR_RS15425

11. Methionyl-tRNA formyltransferase (FMETTRS), EC 2.1.2.9
   10-Formyltetrahydrofolate + L-Methionyl-tRNA (Met) -> N-Formylmethionyl-tRNA + H+ + 5,6,7,8-Tetrahydrofolate  (cytoplasm)
   Genes: XNR_RS26680

12. Phenylalanyl-tRNA synthetase (PHETRS), EC 6.1.1.20
   ATP + L-Phenylalanine + tRNA(Phe) -> Diphosphate + AMP + L-Phenylalanyl-tRNA(Phe)  (cytoplasm)
   Genes: XNR_RS25955 and XNR_RS25950

13. Prolyl-tRNA synthetase (PROTRS), EC 6.1.1.15
   ATP + tRNA(Pro) + L-Proline -> L-Prolyl-tRNA(Pro) + Diphosphate + AMP  (cytoplasm)
   Genes: XNR_RS05720

14. Seryl-tRNA synthetase (SERTRS), EC 6.1.1.11
   ATP + tRNA(Ser) + L-Serine -> L-Seryl-tRNA(Ser) + Diphosphate + AMP  (cytoplasm)
   Genes: XNR_RS14495

15. Threonyl-tRNA synthetase (THRTRS), EC 6.1.1.3
   ATP + L-Threonine + tRNA(Thr) -> Diphosphate + L-Threonyl-tRNA(Thr) + AMP  (cytoplasm)
   Genes: XNR_RS26380

16. Tryptophanyl-tRNA synthetase (TRPTRS), EC 6.1.1.2
   ATP + tRNA(Trp) + L-Tryptophan -> Diphosphate + L-Tryptophanyl-tRNA(Trp) + AMP  (cytoplasm)
   Genes: XNR_RS17420 or XNR_RS19370

17. tyrosyl-tRNA synthetase (TYRTRS), EC 6.1.1.1
   ATP + tRNA(Tyr) + L-Tyrosine -> L-Tyrosyl-tRNA(Tyr) + Diphosphate + AMP  (cytoplasm)
   Genes: XNR_RS24795

18. Valyl-tRNA synthetase (VALTRS), EC 6.1.1.9
   ATP + L-Valine + tRNA(Val) -> L-Valyl-tRNA(Val) + Diphosphate + AMP  (cytoplasm)
   Genes: XNR_RS21445 or XNR_RS23790